Heme synthesis in Enterococcus faecalis Fly1
Subsystem of AGORA2 Enterococcus faecalis Fly1, a genome-scale metabolic model of Enterococcus faecalis Fly1, version 2.01. It holds 7 reactions and 1 gene.

reaction | equation | compartment | EC | gene rule | PMID
Ferrochelatase, Cytosol | Fe2+ + Protoporphyrin → 2 H+ + Protoheme | cytosol | - | - | -
glutamate-1-semialdehyde aminotransferase | L-Glutamate 1-semialdehyde ⇌ 5-Amino-4-oxopentanoate | cytosol | 5.4.3.8 | - | -
Porphobilinogen Synthase | 2 5-Amino-4-oxopentanoate → 2 H2O + H+ + Porphobilinogen | cytosol | 4.2.1.24 | - | -
Hydroxymethylbilane Synthase | H2O + 4 Porphobilinogen → Hydroxymethylbilane + 4 Ammonium | cytosol | 2.5.1.61, 4.3.1.8 | - | -
Uroporphyrinogen-Iii Synthase | Hydroxymethylbilane → H2O + Uroporphyrinogen III | cytosol | 4.2.1.75 | - | -
Uroporphyrinogen Decarboxylase (Uroporphyrinogen Iii) | 4 H+ + Uroporphyrinogen III → 4 CO2 + Coproporphyrinogen III | cytosol | 4.1.1.37 | - | -
Coproporphyrinogen Oxidase (O2 Required) | Coproporphyrinogen III + 2 H+ + O2 → 2 CO2 + 2 H2O + Protoporphyrinogen IX | cytosol | 1.3.3.3 | EFKG_RS16140 | -